One subsystem of AGORA 1.03 Bacteroides finegoldii DSM 17565, a genome-scale metabolic model of Bacteroides finegoldii DSM 17565: 14 reactions and 13 genes.

1. Adenosylhomocysteinase
   S-Adenosyl-L-homocysteine + H2O <=> Adenosine + L-homocysteine  (cytosol)
   Genes: 483215.6.peg.156

2. O-Acetyl-L-homoserine acetate-lyase
   O-Acetyl-L-homoserine + Reduced thioredoxin + thiosulfate(2-) <=> acetate + H+ + L-homocysteine + Sulfite + Oxidized thioredoxin  (cytosol)
   Genes: 483215.6.peg.1398 or 483215.6.peg.3416

3. cysteine synthase (Thiosulfate)
   O-Acetyl-L-serine + Reduced thioredoxin + thiosulfate(2-) <=> acetate + L-cysteine + H+ + Sulfite + Oxidized thioredoxin  (cytosol)
   Genes: 483215.6.peg.3772 or 483215.6.peg.430

4. Cystathionine Beta-Synthase, EC 4.2.1.22
   L-homocysteine + L-serine => L-cystathionine + H2O  (cytosol)

5. Cystathionine G-Lyase, EC 4.4.1.1
   L-cystathionine + H2O => 2-Oxobutanoate + L-cysteine + Ammonium  (cytosol)

6. Methionine Synthase, EC 2.1.1.13
   5-Methyltetrahydrofolate + L-homocysteine => H+ + L-methionine + 5,6,7,8-Tetrahydrofolate  (cytosol)
   Genes: 483215.6.peg.2161 or 483215.6.peg.2487

7. Methionine Adenosyltransferase, EC 2.5.1.6
   ATP + H2O + L-methionine => S-Adenosyl-L-methionine + phosphate + Diphosphate  (cytosol)
   Genes: 483215.6.peg.3559

8. S-adenosylhomocysteine nucleosidase reversible, EC 3.2.2.9
   S-Adenosyl-L-homocysteine + H2O <=> Adenine + S-Ribosyl-L-homocysteine  (cytosol)
   Genes: 483215.6.peg.1115

9. O-acetylhomoserine (thiol)-lyase, EC 2.5.1.49
   O-Acetyl-L-homoserine + Hydrogen sulfide => acetate + H+ + L-homocysteine  (cytosol)
   Genes: 483215.6.peg.1398 or 483215.6.peg.3416

10. homoserine O-succinyltransferase, EC 2.3.1.46
   L-homoserine + Succinyl-CoA => CoA + O-Succinyl-L-homoserine  (cytosol)
   Genes: 483215.6.peg.3434

11. O-succinylhomoserine lyase (H2S), irreversible, EC 2.5.1.-, 2.5.1.48
   Hydrogen sulfide + O-Succinyl-L-homoserine => H+ + L-homocysteine + Succinate  (cytosol)
   Genes: 483215.6.peg.1398 or 483215.6.peg.3416

12. Serine acetyltransferase (EC 2.3.1.30)
   Acetyl-CoA + L-serine => O-Acetyl-L-serine + CoA  (cytosol)
   Genes: 483215.6.peg.1786 or 483215.6.peg.3487

13. cysteine synthase, EC 2.5.1.47, 2.5.1.65
   O-Acetyl-L-serine + Hydrogen sulfide => acetate + L-cysteine + H+  (cytosol)
   Genes: 483215.6.peg.3772 or 483215.6.peg.430

14. L-Serine Ammonia-Lyase Ec:4.3.1.17
   L-serine => Ammonium + pyruvate  (cytosol)
   Genes: 483215.6.peg.2981

Subsystem: Methionine and cysteine metabolism